KBase model GCF_000143845.1: Glycolysis / Gluconeogenesis
Organism: Olsenella uli DSM 7084
17 reactions and 19 genes.
The model file names no subsystems; reactions are grouped by the subsystem or pathway that their identifiers have in BiGG, VMH, KEGG or MetaCyc, so a group may be only a fragment of its pathway.

1. ATP:oxaloacetate carboxy-lyase (transphosphorylating;phosphoenolpyruvate-forming), EC 4.1.1.49
   ATP + Oxaloacetate => ADP + CO2 + Phosphoenolpyruvate  (cytosol)
   Genes: pckA

2. ATP:pyruvate 2-O-phosphotransferase, EC 2.7.1.40
   ATP + Pyruvate <=> ADP + Phosphoenolpyruvate + H+  (cytosol)
   Genes: pyk

3. 2-phospho-D-glycerate hydro-lyase (phosphoenolpyruvate-forming), EC 4.2.1.11
   2-Phospho-D-glycerate <=> H2O + Phosphoenolpyruvate  (cytosol)
   Genes: eno

4. Salicin 6-phosphate glucohydrolase, EC 3.2.1.86
   H2O + Salicin-6P => beta-D-Glucose 6-phosphate + Saligenin  (cytosol)
   Genes: OLSU_RS03375

5. beta-D-Glucose 6-phosphate ketol-isomerase, EC 5.3.1.9
   beta-D-Glucose 6-phosphate <=> D-fructose-6-phosphate  (cytosol)
   Genes: pgi and OLSU_RS07085

6. ATP:beta-D-glucose 6-phosphotransferase, EC 2.7.1.1, 2.7.1.2
   ATP + beta-D-Glucose <=> ADP + H+ + beta-D-Glucose 6-phosphate  (cytosol)
   Genes: OLSU_RS02635

7. alpha-D-Glucose 6-phosphate ketol-isomerase, EC 5.1.3.15, 5.3.1.9
   D-glucose-6-phosphate <=> beta-D-Glucose 6-phosphate  (cytosol)
   Genes: pgi and OLSU_RS07085

8. D-Glyceraldehyde-3-phosphate:NAD+ oxidoreductase(phosphorylating), EC 1.2.1.12, 1.2.1.59
   NAD + Phosphate + Glyceraldehyde3-phosphate <=> NADH + H+ + 1,3-Bisphospho-D-glycerate  (cytosol)
   Genes: gap

9. ATP:3-phospho-D-glycerate 1-phosphotransferase, EC 2.7.2.3
   ATP + 3-Phosphoglycerate <=> ADP + 1,3-Bisphospho-D-glycerate  (cytosol)
   Genes: OLSU_RS06360

10. 3-Phospho-D-glyceroyl phosphate phosphohydrolase, EC 3.6.1.7
   H2O + 1,3-Bisphospho-D-glycerate => Phosphate + H+ + 3-Phosphoglycerate  (cytosol)
   Genes: OLSU_RS02810

11. 2-Phospho-D-glycerate 2,3-phosphomutase, EC 5.4.2.1, 5.4.2.11, 5.4.2.12
   2-Phospho-D-glycerate <=> 3-Phosphoglycerate  (cytosol)
   Genes: gpmA

12. (S)-Lactate:NAD+ oxidoreductase, EC 1.1.1.27
   NAD + L-Lactate <=> NADH + Pyruvate + H+  (cytosol)
   Genes: OLSU_RS00240

13. D-glyceraldehyde-3-phosphate aldose-ketose-isomerase, EC 5.3.1.1
   Glyceraldehyde3-phosphate <=> Glycerone-phosphate  (cytosol)
   Genes: OLSU_RS00555 and tpiA

14. glycogen synthase (ADPGlc), EC 2.4.1.21
   ADPglucose + glycogen(n-1) <=> ADP + Glycogen  (cytosol)
   Genes: glgA

15. Arbutin 6-phosphate glucohydrolase, EC 3.2.1.86
   H2O + Arbutin-6P => Quinol + beta-D-Glucose 6-phosphate  (cytosol)
   Genes: OLSU_RS03375

16. Ethanol:NAD+ oxidoreductase, EC 1.1.1.1, 1.1.1.71
   NAD + Ethanol <=> NADH + H+ + Acetaldehyde  (cytosol)
   Genes: OLSU_RS03310 and adhE and OLSU_RS01605

17. D-glucose 1-epimerase, EC 5.1.3.3
   D-Glucose <=> beta-D-Glucose  (cytosol)
   Genes: OLSU_RS07735

Genes: pckA, pyk, OLSU_RS03375, gap, pgi, OLSU_RS07085, OLSU_RS00240, OLSU_RS00555, tpiA, glgA, OLSU_RS02635, OLSU_RS06360, gpmA, OLSU_RS02810, OLSU_RS03310, adhE, OLSU_RS01605, eno, OLSU_RS07735